C5-Branched dibasic acid metabolism - Paenibacillus polymyxa Sb3-1
KEGG pathway ppoy00660
Organism: Paenibacillus polymyxa Sb3-1 (Prokaryotes > Bacteria > Bacilli > Paenibacillus)
Derived from the reference map by orthology, which does not show that the pathway is active here.
Class: Metabolism > Carbohydrate metabolism

Isoleucine biosynthesis, pyruvate => 2-oxobutanoate (module M00535, partly present)
(1) Pyruvate => (R)-2-Methylmalate. Reaction R07399. No gene is listed for this step.
(2) (R)-2-Methylmalate <=> 2-Methylmaleate. (R)-2-Methylmalate <=> 2-Methylmaleate + H2O (R03896, EC 4.2.1.35). Catalysed by 3-isopropylmalate/(R)-2-methylmalate dehydratase large subunit: RE92_22480; 3-isopropylmalate/(R)-2-methylmalate dehydratase small subunit: RE92_22485.
(3) 2-Methylmaleate <=> D-erythro-3-Methylmalate. 2-Methylmaleate + H2O <=> D-erythro-3-Methylmalate (R03898, EC 4.2.1.35). Catalysed by 3-isopropylmalate/(R)-2-methylmalate dehydratase large subunit: RE92_22480; 3-isopropylmalate/(R)-2-methylmalate dehydratase small subunit: RE92_22485.
(4) D-erythro-3-Methylmalate <=> 2-Oxobutanoate. 2-Oxobutanoate + CO2 + NADH + H+ <=> D-erythro-3-Methylmalate + NAD+ (R00994, EC 1.1.1.85). Catalysed by 3-isopropylmalate dehydrogenase: RE92_04795.

Further reactions
* Pyruvate => (S)-2-Acetolactate. (S)-2-Acetolactate + CO2 <=> 2 Pyruvate (R00226, EC 2.2.1.6). Catalysed by acetolactate synthase I/II/III large subunit: RE92_01685, RE92_04815, RE92_11295; acetolactate synthase I/III small subunit: RE92_04810.
* (S)-2-Acetolactate => (R)-Acetoin. (S)-2-Acetolactate <=> (R)-Acetoin + CO2 (R02948, EC 4.1.1.5). Catalysed by acetolactate decarboxylase: RE92_01690.
* Itaconate <=> Itaconyl-CoA. ATP + Itaconate + CoA <=> ADP + Orthophosphate + Itaconyl-CoA (R02404, EC 6.2.1.5). Catalysed by succinyl-CoA synthetase alpha subunit: RE92_02475; succinyl-CoA synthetase beta subunit: sucC (RE92_02480).
